Lysine biosynthesis in Clostridiales bacterium Marseille-P2986
Subsystem of 1852391.0 (lanl/friendlyNets), a genome-scale metabolic model of Clostridiales bacterium Marseille-P2986. It holds 11 reactions and 4 genes.
The model file names no subsystems; reactions are grouped by the subsystem or pathway that their identifiers have in BiGG, VMH, KEGG or MetaCyc, so a group may be only a fragment of its pathway.

reaction | equation | compartment | EC | gene rule | PMID
Acetyl-L,L-diaminopimelate aminotransferase | 2-Oxoglutarate + N-acetyl-LL-2,6-diaminopimelate <=> L-Glutamate + L-2-Acetamido-6-oxopimelate | cytosol | 2.6.1.- | MCX7952002.1 | -
L-aspartate-4-semialdehyde hydro-lyase [adding pyruvate and cyclizing; (2S,4S)-4-hydroxy-2,3,4,5-tetrahydrodipicolinate-forming] | Pyruvate + L-Aspartate4-semialdehyde <=> (2S,4S)-4-Hydroxy-2,3,4,5-tetrahydrodipicolinate + H2O + H+ | cytosol | 4.3.3.7 | MCX7952000.1 | -
2,3,4,5-tetrahydrodipicolinate:NADP+ 4-oxidoreductase | H2O + NADP + tetrahydrodipicolinate <=> NADPH + H+ + (2S,4S)-4-Hydroxy-2,3,4,5-tetrahydrodipicolinate | cytosol | - | MCX7952001.1 | -
2,3,4,5-tetrahydrodipicolinate:NAD+ 4-oxidoreductase | H2O + NAD + tetrahydrodipicolinate <=> NADH + H+ + (2S,4S)-4-Hydroxy-2,3,4,5-tetrahydrodipicolinate | cytosol | 1.17.1.8 | MCX7952001.1 | -
rxn03012 | L-2-Amino-6-oxopimelate => H2O + H+ + tetrahydrodipicolinate | cytosol | 3.5.99.- | - | -
Acetyl-CoA:L-2,3,4,5-tetrahydrodipicolinate N2-acetyltransferase | tetrahydrodipicolinate + H2O + Acetyl-CoA => CoA + L-2-Acetamido-6-oxopimelate | cytosol | 2.3.1.89 | MCX7952004.1 | -
2,3,4,5-Tetrahydrodipicolinate:NADP+ oxidoreductase | NADP + tetrahydrodipicolinate <=> NADPH + H+ + Dihydrodipicolinate | cytosol | 1.3.1.26 | MCX7952001.1 | -
N6-Acetyl-LL-2,6-diaminoheptanedioate amidohydrolase | H2O + N-acetyl-LL-2,6-diaminopimelate => Acetate + LL-2,6-Diaminopimelate | cytosol | 3.5.1.47 | - | -
LL-2,6-Diaminoheptanedioate 2-epimerase | LL-2,6-Diaminopimelate => meso-2,6-Diaminopimelate | cytosol | 5.1.1.7 | - | -
UDP-N-acetylmuramoyl-L-alanyl-D-glutamate:(L)-meso-2,6-diaminoheptanedioate gamma-ligase (ADP-forming) | ATP + meso-2,6-Diaminopimelate + UDP-N-acetylmuramoyl-L-alanyl-D-glutamate => ADP + Phosphate + H+ + UDP-N-acetylmuramoyl-L-alanyl-D-gamma-glutamyl-meso-2-6-diaminopimelate | cytosol | 6.3.2.13 | - | -
UDP-N-acetylmuramoyl-L-alanyl-D-glutamyl-meso-2,6-diaminoheptanedioate:D-alanyl-D-alanine ligase(ADP-forming) | ATP + Ala-Ala + UDP-N-acetylmuramoyl-L-alanyl-D-gamma-glutamyl-meso-2-6-diaminopimelate => ADP + Phosphate + H+ + UDP-N-acetylmuramoyl-L-alanyl-D-glutamyl-6-carboxy-L-lysyl-D-alanyl- D-alanine | cytosol | 6.3.2.10, 6.3.2.15 | - | -